Pathway: Sulfur cycle - Thermostichus vulcanus
KEGG pathway tvn01320
Organism: Thermostichus vulcanus (Prokaryotes > Bacteria > Cyanobacteriota > Thermostichus)
Genes are placed on KEGG's reference pathway by orthology. The organism may not use every step.
Class: Pathway map

[Assimilatory sulfate reduction, sulfate => H2S (module M00176, complete in this genome)]
Step 1: Sulfate => Adenylyl sulfate. ATP + Sulfate <=> Diphosphate + Adenylyl sulfate (R00529, EC 2.7.7.4). Catalysed by sulfate adenylyltransferase: NIES2134_106980.
Step 2: Adenylyl sulfate => 3'-Phosphoadenylyl sulfate. ATP + Adenylyl sulfate <=> ADP + 3'-Phosphoadenylyl sulfate (R00509, EC 2.7.1.25). Catalysed by adenylylsulfate kinase: cysC2 (NIES2134_112100), cysC1 (NIES2134_122380).
Step 3: 3'-Phosphoadenylyl sulfate => Sulfite. Thioredoxin + 3'-Phosphoadenylyl sulfate <=> Thioredoxin disulfide + Sulfite + Adenosine 3',5'-bisphosphate (R02021, EC 1.8.4.8). Catalysed by phosphoadenosine phosphosulfate reductase: cysH (NIES2134_107140).
Step 4: Sulfite => Hydrogen sulfide. Hydrogen sulfide + 6 Oxidized ferredoxin + 3 H2O <=> Sulfite + 6 Reduced ferredoxin + 6 H+ (R00859, EC 1.8.7.1). Catalysed by sulfite reductase (ferredoxin): sir (NIES2134_100630).

[Further reactions]
* Hydrogen sulfide => L-Cysteine. O-Acetyl-L-serine + Hydrogen sulfide <=> L-Cysteine + Acetate (R00897, EC 2.5.1.47). Catalysed by cysteine synthase: cysK (NIES2134_103190), cysM (NIES2134_122360).

[Modules complete in this genome]
* Cysteine biosynthesis, serine => cysteine (M00021)
* Assimilatory sulfate reduction, sulfate => H2S (M00176)
